Propanoate metabolism in an organism or community that the file does not name
Subsystem of Model Exported from COBRA Toolbox (mfondi/CDKL5_recombinant_production), a genome-scale metabolic model of an organism or community that the file does not name. It holds 8 reactions and 9 genes.
The model file names no subsystems; reactions are grouped by the subsystem or pathway that their identifiers have in BiGG, VMH, KEGG or MetaCyc, so a group may be only a fragment of its pathway.

reaction | equation | compartment | EC | gene rule | PMID
(2S,3R)-3-Hydroxybutane-1,2,3-tricarboxylate hydro-lyase | Methylisocitrate ⇌ H2O + cis-2-Methylaconitate | cytosol | 4.2.1.99 | COBRAProtein68 [PSHA_RS00810] | -
2-Hydroxybutane-1,2,3-tricarboxylate hydro-lyase | 2-Methylcitrate ⇌ H2O + cis-2-Methylaconitate | cytosol | 4.2.1.79 | COBRAProtein473 [PSHA_RS08705] or COBRAProtein474 [PSHA_RS08665] | -
Propanoate:CoA ligase (AMP-forming) | ATP + H+ + Propionate → PPi + Propionyladenylate | cytosol | 6.2.1.1 | COBRAProtein230 [PSHA_RS03410] | -
Propinol adenylate:CoA ligase (AMP-forming) | CoA + Propionyladenylate → AMP + Propionyl-CoA | cytosol | 6.2.1.1 | COBRAProtein230 [PSHA_RS03410] | -
Propanoate:CoA ligase (ADP-forming) | ATP + CoA + Propionate ⇌ ADP + Phosphate + Propionyl-CoA | cytosol | 6.2.1.13 | COBRAProtein230 [PSHA_RS03410] and COBRAProtein428 [PSHA_RS12045] | -
2-Methylcitrate oxaloacetate-lyase | H2O + Oxaloacetate + Propionyl-CoA → CoA + H+ + 2-Methylcitrate | cytosol | 4.1.3.31 | COBRAProtein529 [PSHA_RS08710] | -
(2S,3R)-3-Hydroxybutane-1,2,3-tricarboxylate pyruvate-lyase | Methylisocitrate ⇌ Pyruvate + Succinate | cytosol | 4.1.3.30 | COBRAProtein352 [PSHA_RS08715] | -
Glycerone-phosphate phospho-lyase | Glycerone-phosphate → Phosphate + H+ + 2-Oxopropanal | cytosol | 4.2.3.3 | COBRAProtein403 [PSHA_RS16440] or COBRAProtein404 [PSHA_RS10735] | -